4-aminobutanoate degradation V in an organism or community that the file does not name
Subsystem of GCA_030296915.1 (dienerlab/2026_strain_course), a genome-scale metabolic model of an organism or community that the file does not name. It holds 12 reactions and 11 genes.

1. lactoyl-CoA:propanoate CoA-transferase, EC 2.8.3.1, 2.8.3.8
   Propionate + Lactoyl-CoA ⇌ H+ + L-Lactate + Propionyl-CoA  (cytosol)
   Genes: AP028031_1_1281 and AP028031_1_1282

2. Acetyl-CoA:propanoate CoA-transferase, EC 2.8.3.1, 2.8.3.8
   Acetyl-CoA + Propionate ⇌ Acetate + Propionyl-CoA  (cytosol)
   Genes: AP028031_1_1281 and AP028031_1_1282

3. Butanoyl-CoA:acetate CoA-transferase, EC 2.8.3.8
   Acetate + Butyryl-CoA ⇌ Acetyl-CoA + Butyrate  (cytosol)
   Genes: AP028031_1_1281 and AP028031_1_1282

4. Acetoacetyl-CoA:acetate CoA-transferase, EC 2.8.3.1, 2.8.3.8
   Acetate + Acetoacetyl-CoA ⇌ Acetyl-CoA + Acetoacetate  (cytosol)
   Genes: AP028031_1_1281 and AP028031_1_1282

5. acetyl-CoA: 4-hydroxybutanoate CoA transferase, EC 2.8.3.-
   Acetyl-CoA + 4-Hydroxybutanoate → Acetate + 4-Hydroxybutyryl-CoA  (cytosol)
   Genes: AP028031_1_1636

6. rxn03798, EC 2.8.3.1, 2.8.3.8
   Acetate + Lactoyl-CoA ⇌ H+ + Acetyl-CoA + L-Lactate  (cytosol)
   Genes: AP028031_1_1281 and AP028031_1_1282

7. 3-hydroxy-5-oxohexanoyl-CoA:acetate CoA-transferase, EC 2.8.3.1, 2.8.3.8
   H+ + Acetyl-CoA + 3-Hydroxy-5-oxohexanoate ⇌ Acetate + 3-Hydroxy-5-oxohexanoyl-CoA  (cytosol)
   Genes: AP028031_1_1281 and AP028031_1_1282

8. Acyl-CoA:acetate CoA-transferase, EC 2.8.3.1, 2.8.3.8
   Acetate + Acyl-CoA → H+ + Acetyl-CoA + Alkanate  (cytosol)
   Genes: AP028031_1_1281 and AP028031_1_1282

9. Acetyl-CoA:hexanoate-CoA transferase, EC 2.8.3.1, 2.8.3.8
   Acetyl-CoA + Hexanoate ⇌ Acetate + Hexanoyl-CoA  (cytosol)
   Genes: AP028031_1_1281 and AP028031_1_1282

10. Butyryl-CoA dehydrogenase (Etf complex), EC 1.3.1.109
   2 NADH + Crotonyl-CoA + 2 Oxidizedferredoxin → 2 NAD + Butyryl-CoA + 2 Reducedferredoxin  (cytosol)
   Genes: AP028031_1_1398 or AP028031_1_1638 or AP028031_1_1639 or AP028031_1_478 or AP028031_1_512 or AP028031_1_513

11. L-Glutamate:NAD+ oxidoreductase (deaminating), EC 1.4.1.3
   H2O + NAD + L-Glutamate ⇌ H+ + NH3 + 2-Oxoglutarate + NADH  (cytosol)
   Genes: AP028031_1_2576

12. beta-alanine:2-oxoglutarate aminotransferase, EC 2.6.1.120
   2-Oxoglutarate + beta-Alanine ⇌ L-Glutamate + 3-Oxopropanoate  (cytosol)
   Genes: AP028031_1_1501